2702.513 (emmamglass/bacterialvaginosis_interactions): Lysine biosynthesis
Organism: Gardnerella vaginalis
3 reactions and 3 genes.
The model file names no subsystems; reactions are grouped by the subsystem or pathway that their identifiers have in BiGG, VMH, KEGG or MetaCyc, so a group may be only a fragment of its pathway.
Gene identifiers with a prefix, such as svu:B1H20_07340, appear to be sequence matches in KEGG and can belong to other species.

1. Udp-N-Acetylmuramoyl-L-Alanyl-D-Glutamate:(L)-Meso-2,6-Diaminoheptanedioate Gamma-Ligase (Adp-Forming) (rxn02011_c), EC 6.3.2.13
   meso-2,6-Diaminopimelate + ATP + UDP-N-acetylmuramoyl-L-alanyl-D-glutamate -> UDP-N-acetylmuramoyl-L-alanyl-D-gamma-glutamyl-meso-2-6-diaminopimelate + ADP + Phosphate + H+  (cytosol)
   Genes: svu:B1H20_07340 or blo:BL1356

2. UDP-N-acetylmuramoyl-L-alanyl-D-glutamyl-meso-2,6-diaminopimeloyl-D-alanyl-D-alanine synthetase (rxn13914_c), EC 6.3.2.10, 6.3.2.15
   Ala-Ala + ATP + UDP-N-acetylmuramoyl-L-alanyl-D-gamma-glutamyl-meso-2-6-diaminopimelate <-> UDP-N-acetylmuramoyl-L-alanyl-D-glutamyl-6-carboxy-L-lysyl-D-alanyl- D-alanine + ADP + Phosphate + H+  (cytosol)
   Genes: gva:HMPREF0424_1105

3. Meso-2,6-Diaminoheptanedioate Carboxy-Lyase (L-Lysine-Forming) (rxn00313_c), EC 4.1.1.20
   meso-2,6-Diaminopimelate + H+ -> CO2 + L-Lysine  (cytosol)

Genes: svu:B1H20_07340, blo:BL1356, gva:HMPREF0424_1105